Cardiolipin Biosynthesis CL(18:1(9Z)/18:4(6Z,9Z,12Z,15Z)/20:5(5Z,8Z,11Z,14Z,17Z)/20:4(5Z,8Z,11Z,14Z)) (PW298160)

Organism: Mus musculus
Category: Metabolic
Propagated by homology from PW216787

Reactions among these elements:
1. Dihydroxyacetone phosphate + NADH => Glycerol 3-phosphate + NAD; catalyst: Glycerol-3-phosphate dehydrogenase [NAD(+)], cytoplasmic (Gpd1)
2. Oleoyl-CoA + Glycerol 3-phosphate => Coenzyme A + LysoPA(18:1(9Z)/0:0); catalyst: Glycerol-3-phosphate acyltransferase (Gpam), glycerol-3-phosphate acyltransferase
3. LysoPA(18:1(9Z)/0:0) + Stearidonoyl-CoA => Coenzyme A + PA(18:1(9Z)/18:4(6Z,9Z,12Z,15Z)); catalyst: 1-Acyl-sn-glycerol-3-phosphate acyltransferase epsilon

Proteins:
Glycerol-3-phosphate dehydrogenase [NAD(+)], cytoplasmic (Gpd1, P13707); Glycerol-3-phosphate dehydrogenase [NAD(+)], cytoplasmic (Gpd1, Q5DTS5); 1-Acyl-sn-glycerol-3-phosphate acyltransferase epsilon (Agpat5, Q9D1E8); 1-acyl-sn-glycerol-3-phosphate acyltransferase epsilon (Agpat5, Q8CGN6); Phosphatidate cytidylyltransferase 2 (Cds2, Q99L43); Phosphatidate cytidylyltransferase 2 (Cds2, Q6NSU1); CDP-diacylglycerol--glycerol-3-phosphate 3-phosphatidyltransferase, mitochondrial (Pgs1, Q8BHF7); CDP-diacylglycerol--glycerol-3-phosphate 3-phosphatidyltransferase, mitochondrial (Pgs1, Q8R4R7); Phosphatidylglycerophosphatase and protein-tyrosine phosphatase 1 (Ptpmt1, Q66GT5); Phosphatidylglycerophosphatase and protein-tyrosine phosphatase 1 (Ptpmt1, Q9D622); Glycerol-3-phosphate acyltransferase; Cardiolipin synthase

Genes in the diagram:
Gpam, Crls1

Metabolites:
Coenzyme A; Cytidine monophosphate; Cytidine triphosphate; Dihydroxyacetone phosphate; Glycerol 3-phosphate; Hydrogen Ion; LysoPA(18:1(9Z)/0:0); NAD; NADH; Oleoyl-CoA; PA(18:1(9Z)/18:4(6Z,9Z,12Z,15Z)); PG(16:0/16:0); Phosphate; Pyrophosphate; Stearidonoyl-CoA; Water

Summary:
Cardiolipin (CL) is an important component of the inner mitochondrial membrane where it constitutes about 20% of the total lipid composition. It is essential for the optimal function of numerous enzymes that are involved in mitochondrial energy metabolism (Wikipedia). Cardiolipin biosynthesis occurs mainly in the mitochondria, but there also exists an alternative synthesis route for CDP-diacylglycerol that takes place in the endoplasmic reticulum. This second route may supplement this pathway. All membrane-localized enzymes are coloured dark green in the image. First, dihydroxyacetone phosphate (or glycerone phosphate) from glycolysis is used by the cytosolic enzyme glycerol-3-phosphate dehydrogenase [NAD(+)] to synthesize sn-glycerol 3-phosphate. Second, the mitochondrial outer membrane enzyme glycerol-3-phosphate acyltransferase esterifies an acyl-group to the sn-1 position of sn-glycerol 3-phosphate to form 1-acyl-sn-glycerol 3-phosphate (lysophosphatidic acid or LPA). Third, the enzyme 1-acyl-sn-glycerol-3-phosphate acyltransferase converts LPA into phosphatidic acid (PA or 1,2-diacyl-sn-glycerol 3-phosphate) by esterifying an acyl-group to the sn-2 position of the glycerol backbone. PA is then transferred to the inner mitochondrial membrane to continue cardiolipin synthesis. Fourth, magnesium-dependent phosphatidate cytidylyltransferase catalyzes the conversion of PA into CDP-diacylglycerol. Fifth, CDP-diacylglycerol--glycerol-3-phosphate 3-phosphatidyltransferase synthesizes phosphatidylglycerophosphate (PGP). Sixth, phosphatidylglycerophosphatase and protein-tyrosine phosphatase dephosphorylates PGP to form phosphatidylglycerol (PG). Last, cardiolipin synthase catalyzes the synthesis of cardiolipin by transferring a phosphatidyl group from a second CDP-diacylglycerol to PG. It requires a divalent metal cation cofactor.